Cardiolipin Biosynthesis CL(16:0/16:0/18:0/18:3(9Z,12Z,15Z)) (SMP0098253, PW099276)

Organism: Drosophila melanogaster
Category: Metabolic

Description
Cardiolipin (CL) is an important component of the inner mitochondrial membrane where it constitutes about 20% of the total lipid composition. It is essential for the optimal function of numerous enzymes that are involved in mitochondrial energy metabolism (Wikipedia). Cardiolipin biosynthesis occurs mainly in the mitochondria, but there also exists an alternative synthesis route for CDP-diacylglycerol that takes place in the endoplasmic reticulum. This second route may supplement this pathway. All membrane-localized enzymes are coloured dark green in the image. First, dihydroxyacetone phosphate (or glycerone phosphate) from glycolysis is used by the cytosolic enzyme glycerol-3-phosphate dehydrogenase [NAD(+)] to synthesize sn-glycerol 3-phosphate. Second, the mitochondrial outer membrane enzyme glycerol-3-phosphate acyltransferase esterifies an acyl-group to the sn-1 position of sn-glycerol 3-phosphate to form 1-acyl-sn-glycerol 3-phosphate (lysophosphatidic acid or LPA). Third, the enzyme 1-acyl-sn-glycerol-3-phosphate acyltransferase converts LPA into phosphatidic acid (PA or 1,2-diacyl-sn-glycerol 3-phosphate) by esterifying an acyl-group to the sn-2 position of the glycerol backbone. PA is then transferred to the inner mitochondrial membrane to continue cardiolipin synthesis. Fourth, magnesium-dependent phosphatidate cytidylyltransferase catalyzes the conversion of PA into CDP-diacylglycerol. Fifth, CDP-diacylglycerol--glycerol-3-phosphate 3-phosphatidyltransferase synthesizes phosphatidylglycerophosphate (PGP). Sixth, phosphatidylglycerophosphatase and protein-tyrosine phosphatase dephosphorylates PGP to form phosphatidylglycerol (PG). Last, cardiolipin synthase catalyzes the synthesis of cardiolipin by transferring a phosphatidyl group from a second CDP-diacylglycerol to PG. It requires a divalent metal cation cofactor.

Proteins
Phosphatidate cytidylyltransferase (CdsA-RA, B6IDT4); BcDNA.GH07066 (mino, Q9Y137); 1-acyl-sn-glycerol-3-phosphate acyltransferase (Agpat1, Q9VYJ4); Glycerol-3-phosphate dehydrogenase [NAD(+)], cytoplasmic (Gpdh, Q9VML0); CDP-diacylglycerol--glycerol-3-phosphate 3-phosphatidyltransferase (PL D, Q9VE36); Phosphatidylglycerophosphatase and protein-tyrosine phosphatase 1 (PTPMT1, Q9VCI6); Probable cardiolipin synthase (CMP-forming) (CLS, Q9VBN4)

Metabolites
CDP-DG(16:0/16:0); CDP-DG(18:0/18:3(9Z,12Z,15Z)); CL(16:0/16:0/18:0/18:3(9Z,12Z,15Z)); Coenzyme A; Cytidine monophosphate; Cytidine triphosphate; Dihydroxyacetone phosphate; Glycerol 3-phosphate; Hydrogen Ion; LPA(16:0/0:0); NAD; NADH; PA(16:0/16:0); PG(16:0/16:0); PGP(16:0/16:0); Palmityl-CoA; Phosphate; Pyrophosphate; Water

Steps
1. NADH + Dihydroxyacetone phosphate + Hydrogen Ion => NAD + Glycerol 3-phosphate; enzyme: Glycerol-3-phosphate dehydrogenase [NAD(+)], cytoplasmic (Gpdh)
2. Palmityl-CoA + Glycerol 3-phosphate => Coenzyme A + LPA(16:0/0:0); enzyme: BcDNA.GH07066 (mino)
3. Palmityl-CoA + LPA(16:0/0:0) => Coenzyme A + PA(16:0/16:0); enzyme: 1-acyl-sn-glycerol-3-phosphate acyltransferase (Agpat1)
4. Transport: PA(16:0/16:0) [Mitochondrial Outer Membrane] => PA(16:0/16:0) [Mitochondrial Inner Membrane]
5. Cytidine triphosphate + PA(16:0/16:0) => Pyrophosphate + CDP-DG(16:0/16:0); enzyme: Phosphatidate cytidylyltransferase (CdsA-RA); EC 2.7.7.41
6. Glycerol 3-phosphate + CDP-DG(16:0/16:0) => Cytidine monophosphate + PGP(16:0/16:0); enzyme: CDP-diacylglycerol--glycerol-3-phosphate 3-phosphatidyltransferase (PL D); EC 2.7.8.5
7. Water + PGP(16:0/16:0) => PG(16:0/16:0) + Phosphate; enzyme: Phosphatidylglycerophosphatase and protein-tyrosine phosphatase 1 (PTPMT1)
8. CDP-DG(18:0/18:3(9Z,12Z,15Z)) + PG(16:0/16:0) => Cytidine monophosphate + CL(16:0/16:0/18:0/18:3(9Z,12Z,15Z)); enzyme: Probable cardiolipin synthase (CMP-forming) (CLS)

Linked pathways
Glycolysis via Dihydroxyacetone phosphate